A KEGG organism pathway
Organism: Actinobacillus pleuropneumoniae JL03 (serotype 3) (Prokaryotes > Bacteria > other Gammaproteobacteria > Actinobacillus) (part 3 of 6)
Derived from the reference map by orthology, which does not show that the pathway is active here.

Reaction sequence 32
  Alternative to steps 3-4: Acetyl-CoA + Malonyl-[acyl-carrier protein] <=> Acetoacetyl-[acp]. Acetyl-CoA + Malonyl-[acyl-carrier protein] <=> Acetoacetyl-[acp] + CoA + CO2 (R10707, EC 2.3.1.180). Catalysed by 3-oxoacyl-[acyl-carrier-protein] synthase III: fabH (APJL_1402).

Reaction sequence 33 (genes listed for only part of it)
Step 1: D-Glucose 1-phosphate <=> UDP-glucose. UTP + D-Glucose 1-phosphate <=> Diphosphate + UDP-glucose (R00289, EC 2.7.7.9). Catalysed by UTP--glucose-1-phosphate uridylyltransferase: galU (APJL_0641).
Step 2: UDP-glucose <=> Amylose. Reaction R00292. No gene is listed for this step.
Step 3: From the substrate of step 1: D-Glucose 1-phosphate <=> ADP-glucose. ATP + D-Glucose 1-phosphate <=> Diphosphate + ADP-glucose (R00948, EC 2.7.7.27). Catalysed by glucose-1-phosphate adenylyltransferase: glgC (APJL_0364).
Step 4: ADP-glucose <=> Amylose. ADP-glucose + Amylose <=> ADP + Amylose (R02421, EC 2.4.1.21). Catalysed by starch synthase: glgA (APJL_0365).
Step 5: Amylose <=> Starch (R02110, EC 2.4.1.18). Catalysed by 1,4-alpha-glucan branching enzyme: glgB (APJL_0362).

Reaction sequence 34
Step 1: Octanoyl-[acp] <=> [Lipoyl-carrier protein E2]-N6-octanoyl-L-lysine. Octanoyl-[acp] + Lipoyl-carrier protein E2 <=> [Lipoyl-carrier protein E2]-N6-octanoyl-L-lysine + Acyl-carrier protein (R12427, EC 2.3.1.181). Catalysed by lipoyl(octanoyl) transferase: lipB (APJL_1627).
Step 2: [Lipoyl-carrier protein E2]-N6-octanoyl-L-lysine <=> Enzyme N6-(dihydrolipoyl)lysine. [Lipoyl-carrier protein E2]-N6-octanoyl-L-lysine + [Fe-S] cluster scaffold protein carrying a [4Fe-4S]2+ cluster + 2 S-Adenosyl-L-methionine + 2 Reduced [2Fe-2S] ferredoxin + 8 H+ <=> Enzyme N6-(dihydrolipoyl)lysine + [Fe-S] cluster scaffold protein + 2 Hydrogen sulfide + 4 Fe2+ + 2 L-Methionine + 2 5'-Deoxyadenosine + 2 Oxidized [2Fe-2S] ferredoxin (R12423, EC 2.8.1.8). Catalysed by lipoyl synthase: lipA1 (APJL_1626).
Step 3: From the substrate of step 1: Octanoyl-[acp] <=> [Glycine cleavage system H]-N6-octanoyl-L-lysine. Octanoyl-[acp] + Glycine cleavage system H <=> [Glycine cleavage system H]-N6-octanoyl-L-lysine + Acyl-carrier protein (R12428, EC 2.3.1.181). Catalysed by lipoyl(octanoyl) transferase: lipB.
Step 4: [Glycine cleavage system H]-N6-octanoyl-L-lysine <=> Dihydrolipoylprotein. [Glycine cleavage system H]-N6-octanoyl-L-lysine + [Fe-S] cluster scaffold protein carrying a [4Fe-4S]2+ cluster + 2 S-Adenosyl-L-methionine + 2 Reduced [2Fe-2S] ferredoxin + 8 H+ <=> Dihydrolipoylprotein + [Fe-S] cluster scaffold protein + 2 Hydrogen sulfide + 4 Fe2+ + 2 L-Methionine + 2 5'-Deoxyadenosine + 2 Oxidized [2Fe-2S] ferredoxin (R12424, EC 2.8.1.8). Catalysed by lipoyl synthase: lipA1.

Reaction sequence 35
Step 1: 3-Phospho-D-glycerate <=> 3-Phosphonooxypyruvate. 3-Phospho-D-glycerate + NAD+ <=> 3-Phosphonooxypyruvate + NADH + H+ (R01513, EC 1.1.1.95). Catalysed by D-3-phosphoglycerate dehydrogenase / 2-oxoglutarate reductase: serA (APJL_1474).
Step 2: 3-Phosphonooxypyruvate <=> O-Phospho-L-serine. O-Phospho-L-serine + 2-Oxoglutarate <=> 3-Phosphonooxypyruvate + L-Glutamate (R04173, EC 2.6.1.52). Catalysed by phosphoserine aminotransferase: serC (APJL_0700).
Step 3: O-Phospho-L-serine <=> L-Serine. O-Phospho-L-serine + H2O <=> L-Serine + Orthophosphate (R00582, EC 3.1.3.3). Catalysed by phosphoserine phosphatase: serB (APJL_1241).

Reaction sequence 36
Step 1: L-Glutamate <=> L-Glutamyl 5-phosphate. ATP + L-Glutamate <=> ADP + L-Glutamyl 5-phosphate (R00239, EC 2.7.2.11). Catalysed by glutamate 5-kinase: proB (APJL_0896).
Step 2: L-Glutamyl 5-phosphate <=> L-Glutamate 5-semialdehyde. L-Glutamate 5-semialdehyde + Orthophosphate + NADP+ <=> L-Glutamyl 5-phosphate + NADPH + H+ (R03313, EC 1.2.1.41). Catalysed by glutamate-5-semialdehyde dehydrogenase: proA (APJL_1998).
Step 3: L-Glutamate 5-semialdehyde <=> (S)-1-Pyrroline-5-carboxylate. L-Glutamate 5-semialdehyde <=> (S)-1-Pyrroline-5-carboxylate + H2O (R03314). Non-enzymatic.
Step 4: (S)-1-Pyrroline-5-carboxylate <=> L-Proline. L-Proline + NADP+ <=> (S)-1-Pyrroline-5-carboxylate + NADPH + H+ (R01251, EC 1.5.1.2). Catalysed by pyrroline-5-carboxylate reductase: APJL_0161.

Reaction sequence 37
Step 1: Phosphatidate <=> CDP-diacylglycerol. CTP + Phosphatidate <=> Diphosphate + CDP-diacylglycerol (R01799, EC 2.7.7.41). Catalysed by phosphatidate cytidylyltransferase: cdsA (APJL_0437).
Step 2: CDP-diacylglycerol <=> Phosphatidylserine. CDP-diacylglycerol + L-Serine <=> CMP + Phosphatidylserine (R01800, EC 2.7.8.8). Catalysed by CDP-diacylglycerol---serine O-phosphatidyltransferase: pssA (APJL_0044).
Step 3: Phosphatidylserine <=> Phosphatidylethanolamine. Phosphatidylserine <=> Phosphatidylethanolamine + CO2 (R02055, EC 4.1.1.65). Catalysed by phosphatidylserine decarboxylase: psd (APJL_1432).

Reaction sequence 38
Step 1: Carbamoyl phosphate + L-Ornithine <=> L-Citrulline. Carbamoyl phosphate + L-Ornithine <=> Orthophosphate + L-Citrulline (R01398, EC 2.1.3.3). Catalysed by ornithine carbamoyltransferase: argF (APJL_1331).
Step 2: L-Citrulline + L-Aspartate <=> N-(L-Arginino)succinate. ATP + L-Citrulline + L-Aspartate <=> AMP + Diphosphate + N-(L-Arginino)succinate (R01954, EC 6.3.4.5). Catalysed by argininosuccinate synthase: argG (APJL_0447).
Step 3: N-(L-Arginino)succinate <=> L-Arginine + Fumarate. N-(L-Arginino)succinate <=> Fumarate + L-Arginine (R01086, EC 4.3.2.1). Catalysed by argininosuccinate lyase: argH (APJL_1201).

Reaction sequence 39
Step 1: L-Serine <=> O-Acetyl-L-serine. L-Serine + Acetyl-CoA <=> O-Acetyl-L-serine + CoA (R00586, EC 2.3.1.30). Catalysed by serine O-acetyltransferase: cysE (APJL_1537).
Step 2: O-Acetyl-L-serine + Hydrogen sulfide <=> L-Cysteine. O-Acetyl-L-serine + Hydrogen sulfide <=> L-Cysteine + Acetate (R00897, EC 2.5.1.47). Catalysed by cysteine synthase: cysK (APJL_0254).

Reaction sequence 40
Step 1: Acetyl-CoA <=> Acetyl phosphate. Acetyl-CoA + Orthophosphate <=> CoA + Acetyl phosphate (R00230, EC 2.3.1.8). Catalysed by phosphate acetyltransferase: pta (APJL_0635).
Step 2: Acetyl phosphate <=> Acetate. ATP + Acetate <=> ADP + Acetyl phosphate (R00315, EC 2.7.2.1). Catalysed by acetate kinase: ackA (APJL_0636).

Reaction sequence 41
Step 1: L-Proline <=> (S)-1-Pyrroline-5-carboxylate. L-Proline + Quinone <=> (S)-1-Pyrroline-5-carboxylate + Hydroquinone (R01253, EC 1.5.5.2). Catalysed by RHH-type transcriptional regulator, proline utilization regulon repressor / proline dehydrogenase / delta 1-pyrroline-5-carboxylate dehydrogenase: putA (APJL_0107).
Step 2: (S)-1-Pyrroline-5-carboxylate <=> L-Glutamate 5-semialdehyde. L-Glutamate 5-semialdehyde <=> (S)-1-Pyrroline-5-carboxylate + H2O (R03314). Non-enzymatic.
Step 3: L-Glutamate 5-semialdehyde <=> L-Glutamate. L-Glutamate 5-semialdehyde + NADP+ + H2O <=> L-Glutamate + NADPH + H+ (R13148, EC 1.2.1.88). Catalysed by RHH-type transcriptional regulator, proline utilization regulon repressor / proline dehydrogenase / delta 1-pyrroline-5-carboxylate dehydrogenase: putA.

Reaction sequence 42
Step 1: UDP-N-acetyl-alpha-D-glucosamine <=> UDP-N-acetyl-D-mannosamine (R00420, EC 5.1.3.14). Catalysed by UDP-N-acetylglucosamine 2-epimerase (non-hydrolysing): wecB (APJL_1580).
Step 2: UDP-N-acetyl-D-mannosamine <=> UDP-N-acetyl-D-mannosaminouronate. UDP-N-acetyl-D-mannosamine + 2 NAD+ + H2O <=> UDP-N-acetyl-D-mannosaminouronate + 2 NADH + 2 H+ (R03317, EC 1.1.1.336). Catalysed by UDP-N-acetyl-D-mannosaminuronic acid dehydrogenase: wecC (APJL_1579).

Reaction sequence 43 (genes listed for only part of it)
Step 1: Palmitoyl-CoA <=> trans-Hexadec-2-enoyl-CoA. Reaction R01279. No gene is listed for this step.
Step 2: trans-Hexadec-2-enoyl-CoA <=> (S)-3-Hydroxyhexadecanoyl-CoA. (S)-3-Hydroxyhexadecanoyl-CoA <=> trans-Hexadec-2-enoyl-CoA + H2O (R04738, EC 4.2.1.17). Catalysed by 3-hydroxyacyl-CoA dehydrogenase / enoyl-CoA hydratase / 3-hydroxybutyryl-CoA epimerase: fadJ (APJL_0900).
Step 3: (S)-3-Hydroxyhexadecanoyl-CoA <=> 3-Oxopalmitoyl-CoA. (S)-3-Hydroxyhexadecanoyl-CoA + NAD+ <=> 3-Oxopalmitoyl-CoA + NADH + H+ (R04737, EC 1.1.1.35). Catalysed by 3-hydroxyacyl-CoA dehydrogenase / enoyl-CoA hydratase / 3-hydroxybutyryl-CoA epimerase: fadJ.
Step 4: 3-Oxopalmitoyl-CoA <=> Tetradecanoyl-CoA + Acetyl-CoA. Tetradecanoyl-CoA + Acetyl-CoA <=> CoA + 3-Oxopalmitoyl-CoA (R03991, EC 2.3.1.16). Catalysed by acetyl-CoA acyltransferase: fadI (APJL_0899).
Step 5: Tetradecanoyl-CoA <=> trans-Tetradec-2-enoyl-CoA. Reaction R03990. No gene is listed for this step.
Step 6: trans-Tetradec-2-enoyl-CoA <=> (S)-3-Hydroxytetradecanoyl-CoA. (S)-3-Hydroxytetradecanoyl-CoA <=> trans-Tetradec-2-enoyl-CoA + H2O (R04740, EC 4.2.1.17). Catalysed by 3-hydroxyacyl-CoA dehydrogenase / enoyl-CoA hydratase / 3-hydroxybutyryl-CoA epimerase: fadJ.
Step 7: (S)-3-Hydroxytetradecanoyl-CoA <=> 3-Oxotetradecanoyl-CoA. (S)-3-Hydroxytetradecanoyl-CoA + NAD+ <=> 3-Oxotetradecanoyl-CoA + NADH (R04739, EC 1.1.1.35). Catalysed by 3-hydroxyacyl-CoA dehydrogenase / enoyl-CoA hydratase / 3-hydroxybutyryl-CoA epimerase: fadJ.
Step 8: 3-Oxotetradecanoyl-CoA <=> Lauroyl-CoA + Acetyl-CoA. Lauroyl-CoA + Acetyl-CoA <=> CoA + 3-Oxotetradecanoyl-CoA (R03858, EC 2.3.1.16). Catalysed by acetyl-CoA acyltransferase: fadI.
Step 9: Lauroyl-CoA <=> 2-trans-Dodecenoyl-CoA. Reaction R03857. No gene is listed for this step.
Step 10: 2-trans-Dodecenoyl-CoA <=> (S)-3-Hydroxydodecanoyl-CoA. (S)-3-Hydroxydodecanoyl-CoA <=> 2-trans-Dodecenoyl-CoA + H2O (R04170, EC 4.2.1.17). Catalysed by 3-hydroxyacyl-CoA dehydrogenase / enoyl-CoA hydratase / 3-hydroxybutyryl-CoA epimerase: fadJ.
Step 11: (S)-3-Hydroxydodecanoyl-CoA <=> 3-Oxododecanoyl-CoA. (S)-3-Hydroxydodecanoyl-CoA + NAD+ <=> 3-Oxododecanoyl-CoA + NADH + H+ (R04741, EC 1.1.1.35). Catalysed by 3-hydroxyacyl-CoA dehydrogenase / enoyl-CoA hydratase / 3-hydroxybutyryl-CoA epimerase: fadJ.
Step 12: 3-Oxododecanoyl-CoA <=> Decanoyl-CoA + Acetyl-CoA. Decanoyl-CoA + Acetyl-CoA <=> CoA + 3-Oxododecanoyl-CoA (R04742, EC 2.3.1.16). Catalysed by acetyl-CoA acyltransferase: fadI.
Step 13: Decanoyl-CoA <=> trans-Dec-2-enoyl-CoA. Reaction R04754. No gene is listed for this step.
Step 14: trans-Dec-2-enoyl-CoA <=> (S)-Hydroxydecanoyl-CoA. (S)-Hydroxydecanoyl-CoA <=> trans-Dec-2-enoyl-CoA + H2O (R04744, EC 4.2.1.17). Catalysed by 3-hydroxyacyl-CoA dehydrogenase / enoyl-CoA hydratase / 3-hydroxybutyryl-CoA epimerase: fadJ.
Step 15: (S)-Hydroxydecanoyl-CoA <=> 3-Oxodecanoyl-CoA. Reaction R04743. No gene is listed for this step.
Step 16: 3-Oxodecanoyl-CoA <=> Octanoyl-CoA + Acetyl-CoA. Octanoyl-CoA + Acetyl-CoA <=> CoA + 3-Oxodecanoyl-CoA (R03778, EC 2.3.1.16). Catalysed by acetyl-CoA acyltransferase: fadI.
Step 17: Octanoyl-CoA <=> trans-Oct-2-enoyl-CoA. Reaction R03777. No gene is listed for this step.
Step 18: trans-Oct-2-enoyl-CoA <=> (S)-3-Hydroxyoctanoyl-CoA. (S)-3-Hydroxyoctanoyl-CoA <=> trans-Oct-2-enoyl-CoA + H2O (R04746, EC 4.2.1.17). Catalysed by 3-hydroxyacyl-CoA dehydrogenase / enoyl-CoA hydratase / 3-hydroxybutyryl-CoA epimerase: fadJ.
Step 19: (S)-3-Hydroxyoctanoyl-CoA <=> 3-Oxooctanoyl-CoA. (S)-3-Hydroxyoctanoyl-CoA + NAD+ <=> 3-Oxooctanoyl-CoA + NADH + H+ (R04745, EC 1.1.1.35). Catalysed by 3-hydroxyacyl-CoA dehydrogenase / enoyl-CoA hydratase / 3-hydroxybutyryl-CoA epimerase: fadJ.
Step 20: 3-Oxooctanoyl-CoA <=> Hexanoyl-CoA + Acetyl-CoA. Hexanoyl-CoA + Acetyl-CoA <=> CoA + 3-Oxooctanoyl-CoA (R04747, EC 2.3.1.16). Catalysed by acetyl-CoA acyltransferase: fadI.
Step 21: Hexanoyl-CoA <=> trans-Hex-2-enoyl-CoA. Reaction R04751. No gene is listed for this step.
Step 22: trans-Hex-2-enoyl-CoA <=> (S)-Hydroxyhexanoyl-CoA. (S)-Hydroxyhexanoyl-CoA <=> trans-Hex-2-enoyl-CoA + H2O (R04749, EC 4.2.1.17). Catalysed by 3-hydroxyacyl-CoA dehydrogenase / enoyl-CoA hydratase / 3-hydroxybutyryl-CoA epimerase: fadJ.
Step 23: (S)-Hydroxyhexanoyl-CoA <=> 3-Oxohexanoyl-CoA. (S)-Hydroxyhexanoyl-CoA + NAD+ <=> 3-Oxohexanoyl-CoA + NADH + H+ (R04748, EC 1.1.1.35). Catalysed by 3-hydroxyacyl-CoA dehydrogenase / enoyl-CoA hydratase / 3-hydroxybutyryl-CoA epimerase: fadJ.
Step 24: 3-Oxohexanoyl-CoA <=> Butanoyl-CoA + Acetyl-CoA. Acetyl-CoA + Butanoyl-CoA <=> CoA + 3-Oxohexanoyl-CoA (R01177, EC 2.3.1.16). Catalysed by acetyl-CoA acyltransferase: fadI.
Step 25: Butanoyl-CoA <=> Crotonoyl-CoA. Reaction R01175. No gene is listed for this step.
Step 26: Crotonoyl-CoA <=> (S)-3-Hydroxybutanoyl-CoA. (S)-3-Hydroxybutanoyl-CoA <=> Crotonoyl-CoA + H2O (R03026, EC 4.2.1.17). Catalysed by 3-hydroxyacyl-CoA dehydrogenase / enoyl-CoA hydratase / 3-hydroxybutyryl-CoA epimerase: fadJ.
Step 27: (S)-3-Hydroxybutanoyl-CoA <=> Acetoacetyl-CoA. (S)-3-Hydroxybutanoyl-CoA + NAD+ <=> Acetoacetyl-CoA + NADH + H+ (R01975, EC 1.1.1.35). Catalysed by 3-hydroxyacyl-CoA dehydrogenase / enoyl-CoA hydratase / 3-hydroxybutyryl-CoA epimerase: fadJ.
Step 28: Acetoacetyl-CoA <=> Acetyl-CoA. 2 Acetyl-CoA <=> CoA + Acetoacetyl-CoA (R00238, EC 2.3.1.16). Catalysed by acetyl-CoA acyltransferase: fadI.

Reaction sequence 44 (genes listed for only part of it)
Step 1: UDP-N-acetyl-alpha-D-glucosamine <=> UDP-3-O-(3-hydroxytetradecanoyl)-N-acetylglucosamine. Reaction R04567. No gene is listed for this step.
Step 2: UDP-3-O-(3-hydroxytetradecanoyl)-N-acetylglucosamine <=> UDP-3-O-(3-hydroxytetradecanoyl)-D-glucosamine. UDP-3-O-(3-hydroxytetradecanoyl)-N-acetylglucosamine + H2O <=> UDP-3-O-(3-hydroxytetradecanoyl)-D-glucosamine + Acetate (R04587, EC 3.5.1.108). Catalysed by UDP-3-O-[3-hydroxymyristoyl] N-acetylglucosamine deacetylase: lpxC (APJL_0025).
Step 3: UDP-3-O-(3-hydroxytetradecanoyl)-D-glucosamine <=> UDP-2,3-bis(3-hydroxytetradecanoyl)glucosamine. UDP-3-O-(3-hydroxytetradecanoyl)-D-glucosamine + (3R)-3-Hydroxytetradecanoyl-[acyl-carrier protein] <=> UDP-2,3-bis(3-hydroxytetradecanoyl)glucosamine + Acyl-carrier protein (R04550, EC 2.3.1.191). Catalysed by UDP-3-O-[3-hydroxymyristoyl] glucosamine N-acyltransferase: lpxD (APJL_0433).
Step 4: UDP-2,3-bis(3-hydroxytetradecanoyl)glucosamine <=> Lipid X. UDP-2,3-bis(3-hydroxytetradecanoyl)glucosamine + H2O <=> UMP + Lipid X (R04549, EC 3.6.1.54). Catalysed by UDP-2,3-diacylglucosamine hydrolase: lpxH (APJL_1844).
Step 5: UDP-2,3-bis(3-hydroxytetradecanoyl)glucosamine + Lipid X <=> Lipid A disaccharide. UDP-2,3-bis(3-hydroxytetradecanoyl)glucosamine + Lipid X <=> UDP + Lipid A disaccharide (R04606, EC 2.4.1.182). Catalysed by lipid-A-disaccharide synthase: lpxB (APJL_0008).
Step 6: Lipid A disaccharide <=> 2,3,2'3'-Tetrakis(3-hydroxytetradecanoyl)-D-glucosaminyl-1,6-beta-D-glucosamine 1,4'-bisphosphate. ATP + Lipid A disaccharide <=> ADP + 2,3,2'3'-Tetrakis(3-hydroxytetradecanoyl)-D-glucosaminyl-1,6-beta-D-glucosamine 1,4'-bisphosphate (R04657, EC 2.7.1.130). Catalysed by tetraacyldisaccharide 4'-kinase: lpxK (APJL_1290).
Step 7: 2,3,2'3'-Tetrakis(3-hydroxytetradecanoyl)-D-glucosaminyl-1,6-beta-D-glucosamine 1,4'-bisphosphate <=> 3-Deoxy-D-manno-octulosonyl-lipid IV(A). 2,3,2'3'-Tetrakis(3-hydroxytetradecanoyl)-D-glucosaminyl-1,6-beta-D-glucosamine 1,4'-bisphosphate + CMP-3-deoxy-D-manno-octulosonate <=> 3-Deoxy-D-manno-octulosonyl-lipid IV(A) + CMP (R04658, EC 2.4.99.12). Catalysed by 3-deoxy-D-manno-octulosonic-acid transferase: waaA (APJL_1151).
Step 8: 3-Deoxy-D-manno-octulosonyl-lipid IV(A) <=> KDO2-lipid IVA. 3-Deoxy-D-manno-octulosonyl-lipid IV(A) + CMP-3-deoxy-D-manno-octulosonate <=> KDO2-lipid IVA + CMP (R05074, EC 2.4.99.13). Catalysed by 3-deoxy-D-manno-octulosonic-acid transferase: waaA.
Step 9: KDO2-lipid IVA <=> Lauroyl-KDO2-lipid IV(A). Dodecanoyl-[acyl-carrier protein] + KDO2-lipid IVA <=> Lauroyl-KDO2-lipid IV(A) + Acyl-carrier protein (R05146, EC 2.3.1.241). Catalysed by Kdo2-lipid IVA lauroyltransferase/acyltransferase: lpxL (APJL_0912).
Step 10: Lauroyl-KDO2-lipid IV(A) <=> KDO2-lipid A. Tetradecanoyl-[acp] + Lauroyl-KDO2-lipid IV(A) <=> KDO2-lipid A + Acyl-carrier protein (R05075, EC 2.3.1.243). Catalysed by lauroyl-Kdo2-lipid IVA myristoyltransferase: lpxM (APJL_0173).

Reaction sequence 45 (genes listed for only part of it)
Step 1: alpha-D-Glucose <=> alpha-D-Glucose 6-phosphate. Reaction R01786 or R02189 or R09085. No gene is listed for this step.
Step 2: alpha-D-Glucose 6-phosphate <=> D-Fructose 6-phosphate. Reaction R13199 (pgi), as in step 9 of reaction sequence 3.
Step 3: D-Fructose 6-phosphate <=> D-Fructose 1,6-bisphosphate. ATP + D-Fructose 6-phosphate <=> ADP + D-Fructose 1,6-bisphosphate (R00756, EC 2.7.1.11). Catalysed by 6-phosphofructokinase 1: pfkA (APJL_1143).
Step 4: D-Fructose 1,6-bisphosphate <=> Glycerone phosphate + D-Glyceraldehyde 3-phosphate. Reaction R01068 (fba), as in step 7 of reaction sequence 12.
Step 5: Glycerone phosphate <=> D-Glyceraldehyde 3-phosphate. Reaction R01015 (tpiA), as in step 6 of reaction sequence 12.
Step 6: D-Glyceraldehyde 3-phosphate <=> 3-Phospho-D-glyceroyl phosphate. Reaction R01061 (gapA), as in step 5 of reaction sequence 12.
Step 7: 3-Phospho-D-glyceroyl phosphate <=> 3-Phospho-D-glycerate. Reaction R01512 (pgk), as in step 4 of reaction sequence 12.
Step 8: 3-Phospho-D-glycerate <=> 2-Phospho-D-glycerate. Reaction R01518 (gpmA), as in step 3 of reaction sequence 12.
Step 9: 2-Phospho-D-glycerate <=> Phosphoenolpyruvate. Reaction R00658 (eno), as in step 2 of reaction sequence 12.
Step 10: Phosphoenolpyruvate <=> Pyruvate. ATP + Pyruvate <=> ADP + Phosphoenolpyruvate (R00200, EC 2.7.1.40). Catalysed by pyruvate kinase: pykA (APJL_0188).

Reaction sequence 46 (genes listed for only part of it)
Step 1: L-Aspartate <=> 4-Phospho-L-aspartate. Reaction R00480. No gene is listed for this step.
Step 2: 4-Phospho-L-aspartate <=> L-Aspartate 4-semialdehyde. L-Aspartate 4-semialdehyde + Orthophosphate + NADP+ <=> 4-Phospho-L-aspartate + NADPH + H+ (R02291, EC 1.2.1.11). Catalysed by aspartate-semialdehyde dehydrogenase: asd (APJL_0005).
Step 3: L-Aspartate 4-semialdehyde <=> (2S,4S)-4-Hydroxy-2,3,4,5-tetrahydrodipicolinate. L-Aspartate 4-semialdehyde + Pyruvate <=> (2S,4S)-4-Hydroxy-2,3,4,5-tetrahydrodipicolinate + H2O (R10147, EC 4.3.3.7). Catalysed by 4-hydroxy-tetrahydrodipicolinate synthase: dapA (APJL_0911).
Step 4: (2S,4S)-4-Hydroxy-2,3,4,5-tetrahydrodipicolinate <=> 2,3,4,5-Tetrahydrodipicolinate. 2,3,4,5-Tetrahydrodipicolinate + NAD+ + H2O <=> (2S,4S)-4-Hydroxy-2,3,4,5-tetrahydrodipicolinate + NADH + H+ (R04198, EC 1.17.1.8). Catalysed by 4-hydroxy-tetrahydrodipicolinate reductase: dapB (APJL_0680). Alternatively: 2,3,4,5-Tetrahydrodipicolinate + NADP+ + H2O <=> (2S,4S)-4-Hydroxy-2,3,4,5-tetrahydrodipicolinate + NADPH + H+ (R04199, EC 1.17.1.8). Catalysed by 4-hydroxy-tetrahydrodipicolinate reductase: dapB.
Step 5: 2,3,4,5-Tetrahydrodipicolinate <=> N-Succinyl-2-L-amino-6-oxoheptanedioate. Succinyl-CoA + 2,3,4,5-Tetrahydrodipicolinate + H2O <=> CoA + N-Succinyl-2-L-amino-6-oxoheptanedioate (R04365, EC 2.3.1.117). Catalysed by 2,3,4,5-tetrahydropyridine-2,6-dicarboxylate N-succinyltransferase: dapD (APJL_1904).
Step 6: N-Succinyl-2-L-amino-6-oxoheptanedioate <=> N-Succinyl-LL-2,6-diaminoheptanedioate. N-Succinyl-LL-2,6-diaminoheptanedioate + 2-Oxoglutarate <=> N-Succinyl-2-L-amino-6-oxoheptanedioate + L-Glutamate (R04475, EC 2.6.1.17). Catalysed by acetylornithine/N-succinyldiaminopimelate aminotransferase: argD2.
Step 7: N-Succinyl-LL-2,6-diaminoheptanedioate <=> LL-2,6-Diaminoheptanedioate. N-Succinyl-LL-2,6-diaminoheptanedioate + H2O <=> Succinate + LL-2,6-Diaminoheptanedioate (R02734, EC 3.5.1.18). Catalysed by succinyl-diaminopimelate desuccinylase: dapE (APJL_1917).
Step 8: LL-2,6-Diaminoheptanedioate <=> meso-2,6-Diaminoheptanedioate (R02735, EC 5.1.1.7). Catalysed by diaminopimelate epimerase: dapF (APJL_1558).
Step 9: meso-2,6-Diaminoheptanedioate <=> L-Lysine. meso-2,6-Diaminoheptanedioate <=> L-Lysine + CO2 (R00451, EC 4.1.1.20). Catalysed by diaminopimelate decarboxylase: lysA (APJL_1551).

Reaction sequence 47 (genes listed for only part of it)
Step 1: GTP <=> 2,5-Diamino-6-(5-phospho-D-ribosylamino)pyrimidin-4(3H)-one. GTP + 4 H2O <=> Formate + 2,5-Diamino-6-(5-phospho-D-ribosylamino)pyrimidin-4(3H)-one + 2 Orthophosphate (R00425, EC 3.5.4.25). Catalysed by 3,4-dihydroxy 2-butanone 4-phosphate synthase / GTP cyclohydrolase II: ribA (APJL_0404).
Step 2: 2,5-Diamino-6-(5-phospho-D-ribosylamino)pyrimidin-4(3H)-one <=> 5-Amino-6-(5'-phosphoribosylamino)uracil. 2,5-Diamino-6-(5-phospho-D-ribosylamino)pyrimidin-4(3H)-one + H2O <=> 5-Amino-6-(5'-phosphoribosylamino)uracil + Ammonia (R03459, EC 3.5.4.26). Catalysed by diaminohydroxyphosphoribosylaminopyrimidine deaminase / 5-amino-6-(5-phosphoribosylamino)uracil reductase: ribD (APJL_0402).
Step 3: 5-Amino-6-(5'-phosphoribosylamino)uracil <=> 5-Amino-6-(5'-phospho-D-ribitylamino)uracil. 5-Amino-6-(5'-phospho-D-ribitylamino)uracil + NADP+ <=> 5-Amino-6-(5'-phosphoribosylamino)uracil + NADPH + H+ (R03458, EC 1.1.1.193). Catalysed by diaminohydroxyphosphoribosylaminopyrimidine deaminase / 5-amino-6-(5-phosphoribosylamino)uracil reductase: ribD.
Step 4: 5-Amino-6-(5'-phospho-D-ribitylamino)uracil <=> 5-Amino-6-(1-D-ribitylamino)uracil. Reaction R07280. No gene is listed for this step.
Step 5: New starting compound: D-Ribulose 5-phosphate <=> L-3,4-Dihydroxybutan-2-one 4-phosphate. D-Ribulose 5-phosphate <=> L-3,4-Dihydroxybutan-2-one 4-phosphate + Formate (R07281, EC 4.1.99.12). Catalysed by 3,4-dihydroxy 2-butanone 4-phosphate synthase / GTP cyclohydrolase II: ribA.
Step 6: 5-Amino-6-(1-D-ribitylamino)uracil + L-3,4-Dihydroxybutan-2-one 4-phosphate <=> 6,7-Dimethyl-8-(D-ribityl)lumazine. 5-Amino-6-(1-D-ribitylamino)uracil + L-3,4-Dihydroxybutan-2-one 4-phosphate <=> 6,7-Dimethyl-8-(D-ribityl)lumazine + 2 H2O + Orthophosphate (R04457, EC 2.5.1.78). Catalysed by 6,7-dimethyl-8-ribityllumazine synthase: ribH (APJL_0405).
Step 7: 6,7-Dimethyl-8-(D-ribityl)lumazine <=> Riboflavin. 2 6,7-Dimethyl-8-(D-ribityl)lumazine <=> Riboflavin + 5-Amino-6-(1-D-ribitylamino)uracil (R00066, EC 2.5.1.9). Catalysed by riboflavin synthase: ribE (APJL_0403).
Step 8: Riboflavin <=> FMN. ATP + Riboflavin <=> ADP + FMN (R00549, EC 2.7.1.26). Catalysed by riboflavin kinase / FMN adenylyltransferase: ribF (APJL_0046).
Step 9: FMN <=> FAD. ATP + FMN <=> Diphosphate + FAD (R00161, EC 2.7.7.2). Catalysed by riboflavin kinase / FMN adenylyltransferase: ribF.

Reaction sequence 48 (genes listed for only part of it)
Step 1: D-Glyceraldehyde 3-phosphate + Pyruvate <=> 1-Deoxy-D-xylulose 5-phosphate. Pyruvate + D-Glyceraldehyde 3-phosphate <=> 1-Deoxy-D-xylulose 5-phosphate + CO2 (R05636, EC 2.2.1.7). Catalysed by 1-deoxy-D-xylulose-5-phosphate synthase: dxs (APJL_0208).
Step 2: 1-Deoxy-D-xylulose 5-phosphate <=> 2-C-Methyl-D-erythritol 4-phosphate. 2-C-Methyl-D-erythritol 4-phosphate + NADP+ <=> 1-Deoxy-D-xylulose 5-phosphate + NADPH + H+ (R05688, EC 1.1.1.267). Catalysed by 1-deoxy-D-xylulose-5-phosphate reductoisomerase: dxr (APJL_0428).
Step 3: 2-C-Methyl-D-erythritol 4-phosphate <=> 4-(Cytidine 5'-diphospho)-2-C-methyl-D-erythritol. 2-C-Methyl-D-erythritol 4-phosphate + CTP <=> 4-(Cytidine 5'-diphospho)-2-C-methyl-D-erythritol + Diphosphate (R05633, EC 2.7.7.60). Catalysed by 2-C-methyl-D-erythritol 4-phosphate cytidylyltransferase: ispD (APJL_0807).
Step 4: 4-(Cytidine 5'-diphospho)-2-C-methyl-D-erythritol <=> 2-Phospho-4-(cytidine 5'-diphospho)-2-C-methyl-D-erythritol. 4-(Cytidine 5'-diphospho)-2-C-methyl-D-erythritol + ATP <=> 2-Phospho-4-(cytidine 5'-diphospho)-2-C-methyl-D-erythritol + ADP (R05634, EC 2.7.1.148). Catalysed by 4-diphosphocytidyl-2-C-methyl-D-erythritol kinase: ispE (APJL_0779).
Step 5: 2-Phospho-4-(cytidine 5'-diphospho)-2-C-methyl-D-erythritol <=> 2-C-Methyl-D-erythritol 2,4-cyclodiphosphate. 2-Phospho-4-(cytidine 5'-diphospho)-2-C-methyl-D-erythritol <=> 2-C-Methyl-D-erythritol 2,4-cyclodiphosphate + CMP (R05637, EC 4.6.1.12). Catalysed by 2-C-methyl-D-erythritol 2,4-cyclodiphosphate synthase: ispF (APJL_0808).
Step 6: 2-C-Methyl-D-erythritol 2,4-cyclodiphosphate <=> 1-Hydroxy-2-methyl-2-butenyl 4-diphosphate. 2-C-Methyl-D-erythritol 2,4-cyclodiphosphate + 2 Reduced ferredoxin <=> 1-Hydroxy-2-methyl-2-butenyl 4-diphosphate + H2O + 2 Oxidized ferredoxin (R08689, EC 1.17.7.1). Catalysed by (E)-4-hydroxy-3-methylbut-2-enyl-diphosphate synthase: ispG (APJL_1198). Alternatively: 1-Hydroxy-2-methyl-2-butenyl 4-diphosphate + H2O + Oxidized flavodoxin <=> 2-C-Methyl-D-erythritol 2,4-cyclodiphosphate + Reduced flavodoxin (R10859, EC 1.17.7.3). Catalysed by (E)-4-hydroxy-3-methylbut-2-enyl-diphosphate synthase: ispG.
Step 7: 1-Hydroxy-2-methyl-2-butenyl 4-diphosphate <=> Isopentenyl diphosphate. 1-Hydroxy-2-methyl-2-butenyl 4-diphosphate + 2 Reduced ferredoxin + 2 H+ <=> Isopentenyl diphosphate + 2 Oxidized ferredoxin + H2O (R05884, EC 1.17.7.4). Catalysed by 4-hydroxy-3-methylbut-2-en-1-yl diphosphate reductase: ispH (APJL_1546).
Step 8: Isopentenyl diphosphate <=> Dimethylallyl diphosphate. Reaction R01123. No gene is listed for this step.

Reaction sequence 49 (genes listed for only part of it)
Step 1: Glycine <=> L-Serine. Reaction R00945 (glyA), as in step 1 of reaction sequence 29.
Step 2: L-Serine <=> Hydroxypyruvate. Reaction R00588. No gene is listed for this step.
Step 3: Hydroxypyruvate <=> D-Glycerate. D-Glycerate + NAD+ <=> Hydroxypyruvate + NADH + H+ (R01388, EC 1.1.1.29). Catalysed by glycerate dehydrogenase: APJL_2090.
Step 4: D-Glycerate <=> 2-Phospho-D-glycerate. D-Glycerate + ATP <=> 2-Phospho-D-glycerate + ADP (R08572, EC 2.7.1.165). Catalysed by glycerate 2-kinase: grk (APJL_0143).
Step 5: 2-Phospho-D-glycerate <=> Phosphoenolpyruvate. Reaction R00658 (eno), as in step 2 of reaction sequence 12.
Step 6: Phosphoenolpyruvate <=> Oxaloacetate. Orthophosphate + Oxaloacetate <=> H2O + Phosphoenolpyruvate + CO2 (R00345, EC 4.1.1.31). Catalysed by phosphoenolpyruvate carboxylase: ppc (APJL_0355).
Step 7: Oxaloacetate <=> (S)-Malate. Reaction R00342 (mdh), as in step 7 of reaction sequence 18.
Step 8: (S)-Malate <=> L-Malyl-CoA. Reaction R01256. No gene is listed for this step.
Step 9: L-Malyl-CoA <=> Glyoxylate. Reaction R00473. No gene is listed for this step.
Step 10: Glyoxylate <=> Glycine. Reaction R00588. No gene is listed for this step.

Reaction sequence 50 (genes listed for only part of it)
Step 1: L-Aspartate <=> 4-Phospho-L-aspartate. Reaction R00480. No gene is listed for this step.
Step 2: 4-Phospho-L-aspartate <=> L-Aspartate 4-semialdehyde. Reaction R02291 (asd), as in step 2 of reaction sequence 46.
Step 3: L-Aspartate 4-semialdehyde <=> L-Homoserine. Reaction R01773 or R01775. No gene is listed for this step.
Step 4: L-Homoserine <=> O-Succinyl-L-homoserine. Succinyl-CoA + L-Homoserine <=> CoA + O-Succinyl-L-homoserine (R01777, EC 2.3.1.46). Catalysed by homoserine O-acetyltransferase/O-succinyltransferase: mET2 (APJL_0467).
Step 5: O-Succinyl-L-homoserine <=> L-Cystathionine. O-Succinyl-L-homoserine + L-Cysteine <=> L-Cystathionine + Succinate (R03260, EC 2.5.1.48). Catalysed by cystathionine gamma-synthase: metB (APJL_0679).
Step 6: From the product of step 3: L-Homoserine <=> O-Phospho-L-homoserine. ATP + L-Homoserine <=> ADP + O-Phospho-L-homoserine (R01771, EC 2.7.1.39). Catalysed by homoserine kinase: thrB (APJL_0255).
Step 7: O-Phospho-L-homoserine <=> L-Cystathionine. Reaction R13363. No gene is listed for this step.
Step 8: L-Cystathionine <=> L-Homocysteine. L-Cystathionine + H2O <=> L-Homocysteine + Ammonia + Pyruvate (R01286, EC 4.4.1.13). Catalysed by cysteine-S-conjugate beta-lyase: metC1 (APJL_0335).
Step 9: L-Homocysteine <=> L-Methionine. 5-Methyltetrahydropteroyltri-L-glutamate + L-Homocysteine <=> Tetrahydropteroyltri-L-glutamate + L-Methionine (R04405, EC 2.1.1.14). Catalysed by 5-methyltetrahydropteroyltriglutamate--homocysteine methyltransferase: metE (APJL_1175).

Reaction sequence 51 (genes listed for only part of it)
Step 1: Sulfur-carrier protein <=> Adenylyl-[sulfur-carrier protein]. Sulfur-carrier protein + ATP <=> Adenylyl-[sulfur-carrier protein] + Diphosphate (R07459, EC 2.7.7.73). Catalysed by sulfur carrier protein ThiS adenylyltransferase: thiF (APJL_0523).
Step 2: Adenylyl-[sulfur-carrier protein] <=> Thiocarboxy-[sulfur-carrier protein]. [Enzyme]-S-sulfanylcysteine + Adenylyl-[sulfur-carrier protein] + Reduced acceptor <=> AMP + Thiocarboxy-[sulfur-carrier protein] + [Enzyme]-cysteine + Acceptor (R07461, EC 2.8.1.4). Catalysed by tRNA uracil 4-sulfurtransferase: thiI (APJL_1090).
Step 3: New starting compound: L-Tyrosine <=> Iminoglycine. L-Tyrosine + S-Adenosyl-L-methionine + Reduced acceptor <=> Iminoglycine + 4-Cresol + 5'-Deoxyadenosine + L-Methionine + Acceptor (R10246, EC 4.1.99.19). Catalysed by 2-iminoacetate synthase: thiH (APJL_0527).
Step 4: 1-Deoxy-D-xylulose 5-phosphate + Iminoglycine + Thiocarboxy-[sulfur-carrier protein] <=> 2-[(2R,5Z)-2-Carboxy-4-methylthiazol-5(2H)-ylidene]ethyl phosphate. 1-Deoxy-D-xylulose 5-phosphate + Iminoglycine + Thiocarboxy-[sulfur-carrier protein] <=> 2-[(2R,5Z)-2-Carboxy-4-methylthiazol-5(2H)-ylidene]ethyl phosphate + Sulfur-carrier protein + 2 H2O (R10247, EC 2.8.1.10). Catalysed by thiazole synthase: thiG1 (APJL_0525), thiG2 (APJL_0526).
Step 5: 2-[(2R,5Z)-2-Carboxy-4-methylthiazol-5(2H)-ylidene]ethyl phosphate <=> 2-(2-Carboxy-4-methylthiazol-5-yl)ethyl phosphate. Reaction R09977. No gene is listed for this step.
Step 6: New starting compound: Aminoimidazole ribotide <=> 4-Amino-2-methyl-5-(phosphooxymethyl)pyrimidine. Reaction R03472. No gene is listed for this step.
Step 7: 4-Amino-2-methyl-5-(phosphooxymethyl)pyrimidine <=> 4-Amino-5-hydroxymethyl-2-methylpyrimidine diphosphate. Reaction R04509. No gene is listed for this step.
Step 8: 4-Amino-5-hydroxymethyl-2-methylpyrimidine diphosphate + 2-(2-Carboxy-4-methylthiazol-5-yl)ethyl phosphate <=> Thiamin monophosphate. Reaction R10712. No gene is listed for this step.
Step 9: Thiamin monophosphate <=> Thiamin diphosphate. ATP + Thiamin monophosphate <=> ADP + Thiamin diphosphate (R00617, EC 2.7.4.16). Catalysed by thiamine-monophosphate kinase: thiL (APJL_0203).

Reaction sequence 52 (genes listed for only part of it)
Step 1: Nitrate <=> Nitrite. Nitrite + Acceptor + H2O <=> Nitrate + Reduced acceptor (R00798, EC 1.7.99.-). Catalysed by nitrate reductase (cytochrome): napA (APJL_1461); nitrate reductase (cytochrome), electron transfer subunit: napB (APJL_1458).
  Alternative to step 1: Nitrate <=> Nitrite. 2 Ferrocytochrome + Nitrate <=> 2 Ferricytochrome + Nitrite + H2O (R03071, EC 1.9.6.1). Catalysed by nitrate reductase (cytochrome): napA.
Step 2: Nitrite <=> Nitric oxide. Nitric oxide + H2O + Ferricytochrome c <=> Nitrite + Ferrocytochrome c + H+ (R00783, EC 1.7.2.1). Catalysed by nitrite reductase (NO-forming): sufI2 (APJL_2086). Alternatively: Nitric oxide + H2O + Oxidized azurin <=> Nitrite + Reduced azurin + H+ (R00785, EC 1.7.2.1). Catalysed by nitrite reductase (NO-forming): sufI2.
Step 3: Nitric oxide <=> Nitrous oxide. Reaction R00294. No gene is listed for this step.
Step 4: Nitrous oxide <=> Nitrogen. Reaction R02804. No gene is listed for this step.

Reaction sequence 53 (genes listed for only part of it)
Step 1: D-Gluconic acid <=> 2-Dehydro-3-deoxy-D-gluconate. Reaction R01538. No gene is listed for this step.
Step 2: 2-Dehydro-3-deoxy-D-gluconate <=> 2-Dehydro-3-deoxy-6-phospho-D-gluconate. ATP + 2-Dehydro-3-deoxy-D-gluconate <=> ADP + 2-Dehydro-3-deoxy-6-phospho-D-gluconate (R01541, EC 2.7.1.45). Catalysed by 2-dehydro-3-deoxygluconokinase: rbsK1 (APJL_1037).

The pathway described above: Metabolic pathways - Actinobacillus pleuropneumoniae JL03 (serotype 3)
KEGG pathway apj01100
